Path2Models BMID000000141008: Glycosphingolipid biosynthesis - ganglio series
Organism: Yersinia enterocolitica serotype O:8 / biotype 1B (strain 8081)
2 reactions and 1 gene.
The model assigns no subsystems; reactions are grouped by the KEGG pathway of their KEGG reaction, so a group may be only a fragment of its pathway. Arrows are two-way because the pipeline did not curate directions.

1. (N-Acetylneuraminyl)-galactosylglucosylceramide N-acetylgalactosaminyltransferase (MNXR56880_i), EC 2.4.1.165, 2.4.1.92
   H(+) + UDP + beta-D-GalNAc-(1->4)-[alpha-Neu5Ac-(2->3)]-beta-D-Gal-(1->4)-beta-D-Glc-(1<->1')-Cer <-> UDP-N-acetyl-alpha-D-galactosamine + alpha-N-acetylneuraminyl-(2->3)-alpha-D-galactosyl-(1->4)-beta-D-glucosyl-(1<->1)-ceramide  (intracellular)
   Genes: YE2974

2. N-Acetyl-D-galactosaminyl-(N-acetylneuraminyl)-D-galactosyl-D- glucosylceramide N-acetylhexosaminohydrolase (MNXR59672_i), EC 3.2.1.52
   H2O + beta-D-GalNAc-(1->4)-[alpha-Neu5Ac-(2->3)]-beta-D-Gal-(1->4)-beta-D-Glc-(1<->1')-Cer <-> N-acetyl-D-galactosamine + alpha-N-acetylneuraminyl-(2->3)-alpha-D-galactosyl-(1->4)-beta-D-glucosyl-(1<->1)-ceramide  (intracellular)
   Genes: YE2974